Purine synthesis in Clostridium clostridioforme 90A8
Subsystem of AGORA2 Clostridium clostridioforme 90A8, a genome-scale metabolic model of Clostridium clostridioforme 90A8, version 2.01. It holds 11 reactions and 12 genes.

1. adenylsuccinate lyase, EC 4.3.2.2
   N6-(1,2-Dicarboxyethyl)-AMP <-> AMP + Fumarate  (cytosol)
   Genes: (WP_002595530.1 or HMPREF1090_RS23365) or (HMPREF1090_RS23365 or WP_002595530.1)

2. adenylosuccinate lyase, EC 4.3.2.2
   (S)-2-[5-Amino-1-(5-phospho-D-ribosyl)imidazole-4-carboxamido]succinate <-> 5-Amino-1-(5-Phospho-D-ribosyl)imidazole-4-carboxamide + Fumarate  (cytosol)
   Genes: (HMPREF1090_RS23365 or WP_002595530.1) or (WP_002595530.1 or HMPREF1090_RS23365)

3. Phosphoribosylaminoimidazolecarboxamide Formyltransferase, EC 2.1.2.3
   10-Formyltetrahydrofolate + 5-Amino-1-(5-Phospho-D-ribosyl)imidazole-4-carboxamide <-> 5-Formamido-1-(5-phospho-D-ribosyl)imidazole-4-carboxamide + 5,6,7,8-Tetrahydrofolate  (cytosol)
   Genes: 999408.3.2315_12.peg

4. IMP Cyclohydrolase, EC 2.1.2.3, 3.5.4.10
   Water + IMP <-> 5-Formamido-1-(5-phospho-D-ribosyl)imidazole-4-carboxamide  (cytosol)
   Genes: 999408.3.2316.peg

5. Glutamine Phosphoribosyldiphosphate Amidotransferase, EC 2.4.2.14
   L-glutamine + Water + 5-Phospho-alpha-D-ribose 1-diphosphate -> L-glutamate + Diphosphate + 5-Phospho-beta-D-ribosylamine  (cytosol)
   Genes: 999408.3.1878.peg or 999408.3.1938.peg

6. phosphoribosylglycinamide synthetase, EC 6.3.4.13
   ATP + Glycine + 5-Phospho-beta-D-ribosylamine -> ADP + N1-(5-Phospho-D-ribosyl)glycinamide + proton + hydrogenphosphate  (cytosol)
   Genes: 999408.3.3576.peg

7. phosphoribosylglycinamide formyltransferase, irreversible, EC 2.1.2.2
   10-Formyltetrahydrofolate + N1-(5-Phospho-D-ribosyl)glycinamide -> N2-Formyl-N1-(5-phospho-D-ribosyl)glycinamide + proton + 5,6,7,8-Tetrahydrofolate  (cytosol)
   Genes: 999408.3.3575_3.peg

8. Phosphoribosylformylglycinamidine Synthase, EC 6.3.5.3
   ATP + N2-Formyl-N1-(5-phospho-D-ribosyl)glycinamide + L-glutamine + Water -> ADP + 2-(Formamido)-N1-(5-phospho-D-ribosyl)acetamidine + L-glutamate + proton + hydrogenphosphate  (cytosol)
   Genes: 999408.3.1963_5_6.peg or 999408.3.1963_5_6.peg

9. phosphoribosylaminoimidazole synthase, EC 6.3.3.1
   ATP + 2-(Formamido)-N1-(5-phospho-D-ribosyl)acetamidine -> ADP + 5-amino-1-(5-phospho-D-ribosyl)imidazole + 2 proton + hydrogenphosphate  (cytosol)
   Genes: 999408.3.3574_8.peg

10. Phosphoribosylaminoimidazole carboxylase, EC 4.1.1.21
   5-amino-1-(5-phospho-D-ribosyl)imidazole + ATP + Bicarbonate -> 5-amino-1-(5-phospho-D-ribosyl)imidazole-4-carboxylate + ADP + proton + hydrogenphosphate  (cytosol)
   Genes: 999408.3.3573_9.peg

11. phosphoribosylaminoimidazolesuccinocarboxamide synthase, EC 6.3.2.6
   5-amino-1-(5-phospho-D-ribosyl)imidazole-4-carboxylate + L-aspartate + ATP -> (S)-2-[5-Amino-1-(5-phospho-D-ribosyl)imidazole-4-carboxamido]succinate + ADP + proton + hydrogenphosphate  (cytosol)
   Genes: 999408.3.1879_10.peg

Genes: WP_002595530.1, HMPREF1090_RS23365, 999408.3.2315_12.peg, 999408.3.3573_9.peg, 999408.3.3575_3.peg, 999408.3.1878.peg, 999408.3.1938.peg, 999408.3.2316.peg, 999408.3.3576.peg, 999408.3.3574_8.peg, 999408.3.1879_10.peg, 999408.3.1963_5_6.peg